One subsystem of Lactobacillus plantarum AY01 (Tjmoutinho/Lactobacillus), a genome-scale metabolic model of Lactiplantibacillus plantarum AY01: 12 reactions and 9 genes.
The model file names no subsystems; reactions are grouped by the subsystem or pathway that their identifiers have in BiGG, VMH, KEGG or MetaCyc, so a group may be only a fragment of its pathway.

1. 2-amino-4-hydroxy-6-(D-erythro-1,2,3-trihydroxypropyl)-7,8-dihydropteridine glycolaldehyde-lyase, EC 4.1.2.25
   Dihydroneopterin ⇌ Glycolaldehyde + 6-hydroxymethyl dihydropterin  (cytosol)
   Genes: 1358413_._3_._peg_._925

2. ATP:2-amino-4-hydroxy-6-hydroxymethyl-7,8-dihydropteridine 6'-pyrophosphotransferase, EC 2.7.6.3
   ATP + 6-hydroxymethyl dihydropterin ⇌ AMP + H+ + 2-Amino-4-hydroxy-6-hydroxymethyl-7-8-dihydropteridinediphosphate  (cytosol)
   Genes: 1358413_._3_._peg_._926

3. 2-amino-4-hydroxy-6-hydroxymethyl-7,8-dihydropteridine-diphosphate:4-aminobenzoate 2-amino-4-hydroxydihydropteridine-6-methenyltransferase, EC 2.5.1.15
   ABEE + 2-Amino-4-hydroxy-6-hydroxymethyl-7-8-dihydropteridinediphosphate → PPi + H+ + Dihydropteroate  (cytosol)
   Genes: 1358413_._3_._peg_._930 or 1358413_._3_._peg_._1033

4. 2-amino-4-hydroxy-6-hydroxymethyl-7,8-dihydropteridine:4-aminobenzoate 2-amino-4-hydroxydihydropteridine-6-methenyltransferase, EC 2.5.1.15
   ABEE + 6-hydroxymethyl dihydropterin ⇌ H2O + Dihydropteroate  (cytosol)
   Genes: 1358413_._3_._peg_._930 or 1358413_._3_._peg_._1033

5. 7,8-dihydropteroate:L-glutamate ligase (ADP-forming), EC 6.3.2.12, 6.3.2.17
   ATP + L-Glutamate + Dihydropteroate → ADP + Phosphate + H+ + Dihydrofolate  (cytosol)
   Genes: (1358413_._3_._peg_._2921 or 1358413_._3_._peg_._928) and (1358413_._3_._peg_._2921 or 1358413_._3_._peg_._928)

6. 5,6,7,8-tetrahydrobiopterin:NAD+ oxidoreductase, EC 1.5.1.34, 1.6.99.7
   NADH + H+ + Dihydrobiopterin ⇌ NAD + Tetrahydrobiopterin  (cytosol)
   Genes: 1358413_._3_._peg_._3125

7. 5,6,7,8-tetrahydrobiopterin:NADP+ oxidoreductase, EC 1.5.1.34
   NADPH + H+ + Dihydrobiopterin ⇌ NADP + Tetrahydrobiopterin  (cytosol)
   Genes: 1358413_._3_._peg_._3125

8. GTP 8,9-hydrolase, EC 3.5.4.16
   H2O + GTP → Formamidopyrimidine nucleoside triphosphate  (cytosol)
   Genes: 1358413_._3_._peg_._927 or 1358413_._3_._peg_._2482

9. formamidopyrimidine nucleoside triphosphate amidohydrolase, EC 3.5.4.16
   H2O + Formamidopyrimidine nucleoside triphosphate ⇌ Formate + H+ + 2,5-Diaminopyrimidine nucleoside triphosphate  (cytosol)
   Genes: 1358413_._3_._peg_._927 or 1358413_._3_._peg_._2482

10. 2,5-Diaminopyrimidine nucleoside triphosphate mutase, EC 3.5.4.16
   2,5-Diaminopyrimidine nucleoside triphosphate ⇌ 2,5-Diamino-6-(5'-triphosphoryl-3',4'-trihydroxy-2'-oxopentyl)- amino-4-oxopyrimidine  (cytosol)
   Genes: 1358413_._3_._peg_._927 or 1358413_._3_._peg_._2482

11. 2-Amino-4-hydroxy-6-(erythro-1,2,3-trihydroxypropyl) dihydropteridine triphosphate hydrolase, EC 3.5.4.16
   2,5-Diamino-6-(5'-triphosphoryl-3',4'-trihydroxy-2'-oxopentyl)- amino-4-oxopyrimidine → H2O + 7,8-Dihydroneopterin 3'-triphosphate  (cytosol)
   Genes: 1358413_._3_._peg_._927 or 1358413_._3_._peg_._2482

12. Tetrahydrofolate:L-glutamate gamma-ligase (ADP-forming), EC 6.3.2.17
   ATP + L-Glutamate + Tetrahydrofolate → ADP + Phosphate + H+ + THF-L-glutamate  (cytosol)
   Genes: (1358413_._3_._peg_._2921 or 1358413_._3_._peg_._928) and (1358413_._3_._peg_._2921 or 1358413_._3_._peg_._928)

Subsystem: Folate biosynthesis